One subsystem of SRR9205724.asm1 (Gibbons-Lab/2021_microbiome_course_data), a genome-scale metabolic model of an organism or community that the file does not name: 4 reactions and 4 genes.
The model file names no subsystems; reactions are grouped by the subsystem or pathway that their identifiers have in BiGG, VMH, KEGG or MetaCyc, so a group may be only a fragment of its pathway.

reaction | equation | compartment | EC | gene rule | PMID
Cadmium  Cd2  transport out via proton antiport  cytosolexternal | Cadmium [cytosol] + H+ [periplasm] → Cadmium [extracellular space] + H+ [cytosol] | several | - | k141_105_129 and k141_123_13 and k141_39_135 | -
Cadmium  Cd2  transport out via proton antiport  periplasmexternal | Cadmium [periplasm] + H+ [periplasm] → Cadmium [extracellular space] + H+ [cytosol] | several | - | k141_105_129 and k141_123_13 and k141_39_135 | -
Zinc  Zn2  transport out via proton antiport  cytosolexternal | H+ [periplasm] + Zinc [cytosol] → H+ [cytosol] + Zinc [extracellular space] | several | - | (k141_105_129 and k141_105_130 and k141_39_135) or (k141_105_129 and k141_123_13 and k141_39_135) | -
Zinc  Zn2  transport out via proton antiport  periplasmexternal | H+ [periplasm] + Zinc [periplasm] → H+ [cytosol] + Zinc [extracellular space] | several | - | (k141_105_129 and k141_105_130 and k141_39_135) or (k141_105_129 and k141_123_13 and k141_39_135) | -

Genes: k141_105_129, k141_123_13, k141_39_135, k141_105_130

Subsystem: Heavy Metal Tolerance